Fatty acid activation in an organism or community that the file does not name
Subsystem of lane122s000540_bin.1.p (franciscozorrilla/soil_auxo), a genome-scale metabolic model of an organism or community that the file does not name. It holds 3 reactions and 3 genes.
The model file names no subsystems; reactions are grouped by the subsystem or pathway that their identifiers have in BiGG, VMH, KEGG or MetaCyc, so a group may be only a fragment of its pathway.

1. Fatty acid  CoA ligase  hexadecanoate, EC 6.2.1.3
   ATP + CoA + Hexadecanoate (n-C16:0) => AMP + Palmitoyl-CoA (n-C16:0CoA) + Diphosphate  (cytosol)
   Genes: NODE_123_length_13322_cov_16_961872_3 or NODE_38_length_64511_cov_15_314027_25 or NODE_74_length_34074_cov_17_192723_11
   Rhea 30751, 30752; KEGG R01280; MetaNetX MNXR99153

2. Fatty acid  CoA ligase  hexadecenoate
   ATP + CoA + Hexadecenoate (n-C16:1) => AMP + Hexadecenoyl-CoA (n-C16:1CoA) + Diphosphate  (cytosol)
   Genes: NODE_123_length_13322_cov_16_961872_3 or NODE_38_length_64511_cov_15_314027_25 or NODE_74_length_34074_cov_17_192723_11
   MetaNetX MNXR99156

3. Fatty acid  CoA ligase  octadecenoate
   ATP + CoA + Octadecenoate (n-C18:1) => AMP + Octadecenoyl-CoA (n-C18:1CoA) + Diphosphate  (cytosol)
   Genes: NODE_123_length_13322_cov_16_961872_3 or NODE_38_length_64511_cov_15_314027_25 or NODE_74_length_34074_cov_17_192723_11
   MetaNetX MNXR99168